One subsystem of sboModelWorkspacePreProteins (franciscozorrilla/Chalmers-iGEM2018), a genome-scale metabolic model of an organism or community that the file does not name: 7 reactions and 10 genes.

reaction | equation | compartment | EC | gene rule | PMID
GPI-anchor assembly, step 2 | 6-(N-acetyl-alpha-D-glucosaminyl)-1-phosphatidyl-1D-myo-inositol + H2O <=> 6-(alpha-D-glucosaminyl)-1-phosphatidyl-1D-myo-inositol + acetate + H+ | endoplasmic reticulum | 3.5.1.89 | KQC42027.1 | -
acylation of GPI inositol at 2 position, GPI-anchor assembly, step 3 | 6-(alpha-D-glucosaminyl)-1-phosphatidyl-1D-myo-inositol + palmitoyl-CoA <=> 6-(alpha-D-glucosaminyl)-O-acyl-1-phosphatidyl-1D-myo-inositol + CoA | endoplasmic reticulum | 2.3.-.- | KQC43052.1 | -
GPI-anchor assembly, step 5 | 6-(alpha-D-glucosaminyl)-O-acyl-1-phosphatidyl-1D-myo-inositol + dolichyl D-mannosyl phosphate <=> 6-O-[alpha-D-mannosyl-(1->4)-alpha-D-glucosaminyl]-O-acyl-1-phosphatidyl-1D-myo-inositol + dolichyl phosphate | endoplasmic reticulum | 2.4.1.- | KQC45309.1 and KQC42961.1 | -
GPI-anchor assembly, step 6 | 6-O-[alpha-D-mannosyl-(1->4)-alpha-D-glucosaminyl]-O-acyl-1-phosphatidyl-1D-myo-inositol + phosphatidylethanolamine backbone <=> 6-O-{2-O-[(2-aminoethyl)phosphoryl]-alpha-D-mannosyl-(1->4)-alpha-D-glucosaminyl}-O-acyl-1-phosphatidyl-1D-myo-inositol | endoplasmic reticulum | 2.-.-.- | KQC42775.1 | -
GPI-anchor assembly, step 7 | 6-O-{2-O-[(2-aminoethyl)phosphoryl]-alpha-D-mannosyl-(1->4)-alpha-D-glucosaminyl}-O-acyl-1-phosphatidyl-1D-myo-inositol + dolichyl D-mannosyl phosphate <=> 6-O-{alpha-D-mannosyl-(1->6)-2-O-[(2-aminoethyl)phosphoryl]-alpha-D-mannosyl-(1->4)-alpha-D-glucosaminyl}-O-acyl-1-phosphatidyl-1D-myo-inositol + dolichyl phosphate | endoplasmic reticulum | 2.4.1.- | KQC45423.1 | -
GPI-anchor assembly, step 8 | 6-O-{alpha-D-mannosyl-(1->6)-2-O-[(2-aminoethyl)phosphoryl]-alpha-D-mannosyl-(1->4)-alpha-D-glucosaminyl}-O-acyl-1-phosphatidyl-1D-myo-inositol + dolichyl D-mannosyl phosphate <=> 6-O-{alpha-D-mannosyl-(1->2)-alpha-D-mannosyl-(1->6)-2-O-[(2-aminoethyl)phosphoryl]-alpha-D-mannosyl-(1->4)-alpha-D-glucosaminyl}-O-acyl-1-phosphatidyl-1D-myo-inositol | endoplasmic reticulum | 2.4.1.- | KQC44001.1 | -
GPI-anchor assembly, step 9 | 6-O-{alpha-D-mannosyl-(1->2)-alpha-D-mannosyl-(1->6)-2-O-[(2-aminoethyl)phosphoryl]-alpha-D-mannosyl-(1->4)-alpha-D-glucosaminyl}-O-acyl-1-phosphatidyl-1D-myo-inositol + phosphatidylethanolamine backbone <=> 6-[6-(2-aminoethylphosphoryl)-alpha-mannosyl-(1->6)-2-(2-aminoethylphosphoryl)-alpha-mannosyl-(1->6)-alpha-2-(2-aminoethylphosphoryl)mannosyl-(1->4)-alpha-glucosaminyl]-O-acyl-1-phosphatidyl-1D-myo-inositol + diglyceride backbone | endoplasmic reticulum | 2.-.-.- | KQC42102.1 or KQC43026.1 or KQC44692.1 | -

Subsystem: Glycosylphosphatidylinositol (GPI)-anchor biosynthesis